acMicro-4 (celawson87/reverseEcology): Reactions with no subsystem
Organism: an organism or community that the file does not name
154 reactions and 47 genes.

1. aminopeptidase (rxn12636_c)
   H2O + H+ + met-L-ala-L ⇌ L-Alanine + L-Methionine  (cytosol)
   Genes: (acMicro-4_CDS_1761 or acMicro-4_CDS_1612) or acMicro-4_CDS_1602 or acMicro-4_CDS_1212

2. aminopeptidase (rxn12644_c)
   H2O + ala-L-Thr-L ⇌ L-Alanine + L-Threonine  (cytosol)
   Genes: acMicro-4_CDS_1212 or (acMicro-4_CDS_1761 or acMicro-4_CDS_1612) or acMicro-4_CDS_1602

3. aminopeptidase (rxn12640_c)
   H2O + ala-L-glu-L ⇌ L-Glutamate + L-Alanine  (cytosol)
   Genes: acMicro-4_CDS_1212 or (acMicro-4_CDS_1761 or acMicro-4_CDS_1612) or acMicro-4_CDS_1602

4. aminopeptidase (rxn12634_c)
   H2O + gly-glu-L ⇌ L-Glutamate + Glycine  (cytosol)
   Genes: acMicro-4_CDS_1212 or (acMicro-4_CDS_1761 or acMicro-4_CDS_1612) or acMicro-4_CDS_1602

5. 10-Formyltetrahydrofolate:L-glutamate ligase (ADP-forming) (rxn01210_c), EC 6.3.2.12, 6.3.2.17
   ATP + L-Glutamate + 10-Formyltetrahydrofolate → ADP + Phosphate + H+ + 10-Formyl-THF-L-glutamate  (cytosol)
   Genes: acMicro-4_CDS_1228 and acMicro-4_CDS_1228

6. aminopeptidase (rxn12637_c), EC 3.4.13.18
   H2O + gly-asp-L ⇌ Glycine + L-Aspartate  (cytosol)
   Genes: acMicro-4_CDS_1212 or (acMicro-4_CDS_1761 or acMicro-4_CDS_1612) or acMicro-4_CDS_1602

7. Gly-Cys aminopeptidase (rxn12844_c), EC 3.4.11.2
   H2O + Gly-Cys ⇌ Glycine + L-Cysteine  (cytosol)
   Genes: acMicro-4_CDS_1212 or (acMicro-4_CDS_1761 or acMicro-4_CDS_1612) or acMicro-4_CDS_1602

8. aminopeptidase (rxn12645_c)
   H2O + gly-asn-L ⇌ Glycine + L-Asparagine  (cytosol)
   Genes: acMicro-4_CDS_1212 or (acMicro-4_CDS_1761 or acMicro-4_CDS_1612) or acMicro-4_CDS_1602

9. Gly-Leu aminopeptidase (rxn12845_c), EC 3.4.11.2
   H2O + Gly-Leu ⇌ Glycine + L-Leucine  (cytosol)
   Genes: acMicro-4_CDS_1212 or (acMicro-4_CDS_1761 or acMicro-4_CDS_1612) or acMicro-4_CDS_1602

10. aminopeptidase (rxn12641_c), EC 3.4.13.18
   H2O + L-alanylglycine ⇌ Glycine + L-Alanine  (cytosol)
   Genes: acMicro-4_CDS_1212 or (acMicro-4_CDS_1761 or acMicro-4_CDS_1612) or acMicro-4_CDS_1602

11. aminopeptidase (rxn12646_c), EC 3.4.13.18
   H2O + Gly-Gln ⇌ Glycine + L-Glutamine  (cytosol)
   Genes: acMicro-4_CDS_1212 or (acMicro-4_CDS_1761 or acMicro-4_CDS_1612) or acMicro-4_CDS_1602

12. Gly-Phe aminopeptidase (rxn12846_c), EC 3.4.11.2
   H2O + Gly-Phe ⇌ Glycine + L-Phenylalanine  (cytosol)
   Genes: acMicro-4_CDS_1212 or (acMicro-4_CDS_1761 or acMicro-4_CDS_1612) or acMicro-4_CDS_1602

13. Gly-Try aminopeptidase (rxn12847_c), EC 3.4.11.2
   H2O + Gly-Tyr ⇌ Glycine + L-Tyrosine  (cytosol)
   Genes: acMicro-4_CDS_1212 or (acMicro-4_CDS_1761 or acMicro-4_CDS_1612) or acMicro-4_CDS_1602

14. aminopeptidase (rxn12635_c), EC 3.4.13.18
   H2O + Gly-Met ⇌ Glycine + L-Methionine  (cytosol)
   Genes: acMicro-4_CDS_1212 or (acMicro-4_CDS_1761 or acMicro-4_CDS_1612) or acMicro-4_CDS_1602

15. thiazole phosphate synthesis (rxn09310_c)
   ATP + L-Tyrosine + L-Cysteine + 1-deoxy-D-xylulose5-phosphate → H2O + CO2 + PPi + AMP + L-Alanine + 4-Methyl-5--2-phosphoethyl-thiazole + 4-Hydroxy-benzylalcohol  (cytosol)
   Genes: unknown genes and acMicro-4_CDS_1710 and unknown genes

16. aminopeptidase (rxn12633_c), EC 3.4.13.18
   H2O + ala-L-asp-L ⇌ L-Alanine + L-Aspartate  (cytosol)
   Genes: acMicro-4_CDS_1212 or (acMicro-4_CDS_1761 or acMicro-4_CDS_1612) or acMicro-4_CDS_1602

17. aminopeptidase (rxn12642_c), EC 3.4.13.18
   H2O + Ala-His ⇌ L-Alanine + L-Histidine  (cytosol)
   Genes: acMicro-4_CDS_1212 or (acMicro-4_CDS_1761 or acMicro-4_CDS_1612) or acMicro-4_CDS_1602

18. aminopeptidase (rxn12639_c), EC 3.4.13.18
   H2O + Ala-Gln ⇌ L-Alanine + L-Glutamine  (cytosol)
   Genes: acMicro-4_CDS_1212 or (acMicro-4_CDS_1761 or acMicro-4_CDS_1612) or acMicro-4_CDS_1602

19. 7-methyl-trans-oct-2-enoyl-ACP:NADP+ oxidoreductase (A-specific) (rxn05391_c), EC 1.3.1.0
   NADPH + H+ + 7-methyl-trans-oct-2-enoyl-ACP → NADP + 7-methyl-octanoyl-ACP  (cytosol)
   Genes: acMicro-4_CDS_1407

20. aldehyde dehydrogenase (glyoxylate, NAD) (rxn05734_c)
   H2O + NAD + Glyoxalate ⇌ NADH + 2 H+ + Oxalate  (cytosol)
   Genes: acMicro-4_CDS_1273 or acMicro-4_CDS_1837 or acMicro-4_CDS_1274

21. 10-methyl-3-oxo-undecanoyl-ACP:NADP+ oxidoreductase (rxn05422_c), EC 1.1.1.0
   NADPH + H+ + 10-methyl-3-oxo-undecanoyl-ACP ⇌ NADP + 10-methyl-3-hydroxy-undecanoyl-ACP  (cytosol)
   Genes: acMicro-4_CDS_1430

22. 10-methyl-3-oxo-dodecanoyl-ACP:NADP+ oxidoreductase (rxn05372_c), EC 1.1.1.0
   NADPH + H+ + 10-methyl-3-oxo-dodecanoyl-ACP ⇌ NADP + 10-methyl-3-hydroxy-dodecanoyl-ACP  (cytosol)
   Genes: acMicro-4_CDS_1430

23. 4-methyl-trans-pent-2-enoyl-ACP:NADP+ oxidoreductase (A-specific) (rxn05412_c), EC 1.3.1.0
   NADPH + H+ + 4-methyl-trans-pent-2-enoyl-ACP → NADP + 4-methyl-pentanoyl-ACP  (cytosol)
   Genes: acMicro-4_CDS_1407

24. Peptidoglycan subunit synthesis (rxn10199_c)
   Undecaprenyl-diphospho-N-acetylmuramoyl--N-acetylglucosamine-L-ala-D-glu-meso-2-6-diaminopimeloyl-D-ala-D-ala + Peptidoglycan polymer (n-1 subunits) ⇌ Bactoprenyl diphosphate + Peptidoglycan polymer (n subunits)  (cytosol)
   Genes: acMicro-4_CDS_2099

25. D-Glucose-6-phosphate ketol-isomerase (rxn00558_c), EC 5.3.1.9
   D-glucose-6-phosphate ⇌ D-fructose-6-phosphate  (cytosol)
   Genes: acMicro-4_CDS_1444

26. ATP:D-fructose 6-phosphotransferase (rxn00547_c), EC 2.7.1.1, 2.7.1.4
   ATP + D-Fructose ⇌ ADP + D-fructose-6-phosphate  (cytosol)
   Genes: acMicro-4_CDS_1139

27. 12-methyl-trans-tridec-2-enoyl-ACP:NADP+ oxidoreductase (A-specific) (rxn05428_c), EC 1.3.1.0
   NADPH + H+ + 12-methyl-trans-tridec-2-enoyl-ACP → NADP + 12-methyl-tridecanoyl-ACP  (cytosol)
   Genes: acMicro-4_CDS_1407

28. 12-methyl-tridecanoyl-ACP:[acyl-carrier-protein] transferase (rxn05455_c), EC 2.3.1.0
   CoA + 12-methyl-tridecanoyl-ACP ⇌ fa1coa + ACP  (cytosol)
   Genes: acMicro-4_CDS_2199

29. isotetradecanoyl-1-acylglycerol-3-phosphate O-acyltransferase (rxn10216_c), EC 2.3.1.51
   fa1coa + 1-isotetradecanoyl-sn-glycerol 3-phosphate → CoA + 1,2-diisotetradecanoyl-sn-glycerol 3-phosphate  (cytosol)
   Genes: acMicro-4_CDS_1785 or acMicro-4_CDS_1363 or acMicro-4_CDS_1955

30. isotetradecanoyl-phosphatidate cytidylyltransferase (rxn10222_c), EC 2.7.7.41
   CTP + 1,2-diisotetradecanoyl-sn-glycerol 3-phosphate ⇌ PPi + CDP-1,2-diisotetradecanoylglycerol  (cytosol)
   Genes: acMicro-4_CDS_1719

31. isotetradecanoyl-CDPdiacylglycerol:sn-glycerol-3-phosphate 3-phosphatidyltransferase (rxn10261_c), EC 2.7.8.5
   Glycerol-3-phosphate + CDP-1,2-diisotetradecanoylglycerol ⇌ CMP + Diisotetradecanoylphosphatidylglycerophosphate  (cytosol)
   Genes: acMicro-4_CDS_1354

32. 2-methylpropionyl-CoA:[acyl-carrier-protein] transferase (rxn05408_c), EC 2.3.1.0
   Isobutyryl-CoA + ACP ⇌ CoA + isobutyryl-ACP  (cytosol)
   Genes: acMicro-4_CDS_2199

33. 13-methyl-tetra-decanoyl-ACP:[acyl-carrier-protein] transferase (rxn05453_c), EC 2.3.1.0
   CoA + 13-methyl-tetra-decanoyl-ACP ⇌ fa3coa + ACP  (cytosol)
   Genes: acMicro-4_CDS_2199

34. isopentadecanoyl-1-acylglycerol-3-phosphate O-acyltransferase (rxn10217_c), EC 2.3.1.51
   fa3coa + 1-isopentadecanoyl-sn-glycerol 3-phosphate → CoA + 1,2-diisopentadecanoyl-sn-glycerol 3-phosphate  (cytosol)
   Genes: acMicro-4_CDS_1785 or acMicro-4_CDS_1363 or acMicro-4_CDS_1955

35. isopentadecanoyl-phosphatidate cytidylyltransferase (rxn10223_c), EC 2.7.7.41
   CTP + 1,2-diisopentadecanoyl-sn-glycerol 3-phosphate ⇌ PPi + CDP-1,2-diisopentadecanoylglycerol  (cytosol)
   Genes: acMicro-4_CDS_1719

36. isopentadecanoyl-CDPdiacylglycerol:sn-glycerol-3-phosphate 3-phosphatidyltransferase (rxn10262_c), EC 2.7.8.5
   Glycerol-3-phosphate + CDP-1,2-diisopentadecanoylglycerol ⇌ CMP + Diisopentadecanoylphosphatidylglycerophosphate  (cytosol)
   Genes: acMicro-4_CDS_1354

37. 14-methyl-hexa-decanoyl-ACP:[acyl-carrier-protein] transferase (rxn05452_c), EC 2.3.1.0
   CoA + 14-methyl-hexa-decanoyl-ACP ⇌ fa12coa + ACP  (cytosol)
   Genes: acMicro-4_CDS_2199

38. anteisoheptadecanoyl-1-acylglycerol-3-phosphate O-acyltransferase (rxn10215_c), EC 2.3.1.51
   fa12coa + 1-anteisoheptadecanoyl-sn-glycerol 3-phosphate → CoA + 1,2-dianteisoheptadecanoyl-sn-glycerol 3-phosphate  (cytosol)
   Genes: acMicro-4_CDS_1785 or acMicro-4_CDS_1363 or acMicro-4_CDS_1955

39. anteisoheptadecanoyl-phosphatidate cytidylyltransferase (rxn10221_c), EC 2.7.7.41
   CTP + 1,2-dianteisoheptadecanoyl-sn-glycerol 3-phosphate ⇌ PPi + CDP-1,2-dianteisoheptadecanoylglycerol  (cytosol)
   Genes: acMicro-4_CDS_1719

40. anteisoheptadecanoyl-CDPdiacylglycerol:sn-glycerol-3-phosphate 3-phosphatidyltransferase (rxn10260_c), EC 2.7.8.5
   Glycerol-3-phosphate + CDP-1,2-dianteisoheptadecanoylglycerol ⇌ CMP + Dianteisoheptadecanoylphosphatidylglycerophosphate  (cytosol)
   Genes: acMicro-4_CDS_1354

41. stearyl-ACP:[acyl-carrier-protein] transferase (rxn05459_c), EC 2.3.1.3
   CoA + Octodecanoyl-ACP ⇌ strcoa + ACP  (cytosol)
   Genes: acMicro-4_CDS_2199

42. stearoyl-1-acylglycerol-3-phosphate O-acyltransferase (rxn10213_c), EC 2.3.1.51
   strcoa + 1-octadecanoyl-sn-glycerol 3-phosphate → CoA + 1,2-dioctadecanoyl-sn-glycerol 3-phosphate  (cytosol)
   Genes: acMicro-4_CDS_1785 or acMicro-4_CDS_1363 or acMicro-4_CDS_1955

43. CDP-diacylglycerol synthetase (n-C18:0) (rxn08311_c), EC 2.7.7.41
   CTP + 1,2-dioctadecanoyl-sn-glycerol 3-phosphate ⇌ PPi + CDP-1,2-dioctadecanoylglycerol  (cytosol)
   Genes: acMicro-4_CDS_1719

44. Phosphatidylglycerol synthase (n-C18:0) (rxn09113_c), EC 2.7.8.5
   Glycerol-3-phosphate + CDP-1,2-dioctadecanoylglycerol ⇌ CMP + Phosphatidylglycerophosphate dioctadecanoyl  (cytosol)
   Genes: acMicro-4_CDS_1354

45. 3-methylbutanoyl-CoA:[acyl-carrier-protein] transferase (rxn05383_c), EC 2.3.1.0
   Isovaleryl-CoA + ACP ⇌ CoA + isovaleryl-ACP  (cytosol)
   Genes: acMicro-4_CDS_2199

46. 14-methyl-pentadecanoyl-ACP:[acyl-carrier-protein] transferase (rxn05456_c), EC 2.3.1.0
   CoA + 14-methyl-pentadecanoyl-ACP ⇌ fa6coa + ACP  (cytosol)
   Genes: acMicro-4_CDS_2199

47. isohexadecanoyl-1-acylglycerol-3-phosphate O-acyltransferase (rxn10219_c), EC 2.3.1.51
   fa6coa + 1-isohexadecanoyl-sn-glycerol 3-phosphate → CoA + 1,2-diisohexadecanoyl-sn-glycerol 3-phosphate  (cytosol)
   Genes: acMicro-4_CDS_1785 or acMicro-4_CDS_1363 or acMicro-4_CDS_1955

48. isohexadecanoyl-phosphatidate cytidylyltransferase (rxn10225_c), EC 2.7.7.41
   CTP + 1,2-diisohexadecanoyl-sn-glycerol 3-phosphate ⇌ PPi + CDP-1,2-diisohexadecanoylglycerol  (cytosol)
   Genes: acMicro-4_CDS_1719

49. isohexadecanoyl-CDPdiacylglycerol:sn-glycerol-3-phosphate 3-phosphatidyltransferase (rxn10264_c), EC 2.7.8.5
   Glycerol-3-phosphate + CDP-1,2-diisohexadecanoylglycerol ⇌ CMP + Diisohexadecanoylphosphatidylglycerophosphate  (cytosol)
   Genes: acMicro-4_CDS_1354

50. 12-methyl-tetra-decanoyl-ACP:[acyl-carrier-protein] transferase (rxn05451_c), EC 2.3.1.0
   CoA + 12-methyl-tetra-decanoyl-ACP ⇌ fa4coa + ACP  (cytosol)
   Genes: acMicro-4_CDS_2199

51. anteisopentadecanoyl-1-acylglycerol-3-phosphate O-acyltransferase (rxn10218_c), EC 2.3.1.51
   fa4coa + 1-anteisopentadecanoyl-sn-glycerol 3-phosphate → CoA + 1,2-dianteisopentadecanoyl-sn-glycerol 3-phosphate  (cytosol)
   Genes: acMicro-4_CDS_1785 or acMicro-4_CDS_1363 or acMicro-4_CDS_1955

52. anteisopentadecanoyl-phosphatidate cytidylyltransferase (rxn10224_c), EC 2.7.7.41
   CTP + 1,2-dianteisopentadecanoyl-sn-glycerol 3-phosphate ⇌ PPi + CDP-1,2-dianteisopentadecanoylglycerol  (cytosol)
   Genes: acMicro-4_CDS_1719

53. anteisopentadecanoyl-CDPdiacylglycerol:sn-glycerol-3-phosphate 3-phosphatidyltransferase (rxn10263_c), EC 2.7.8.5
   Glycerol-3-phosphate + CDP-1,2-dianteisopentadecanoylglycerol ⇌ CMP + Dianteisopentadecanoylphosphatidylglycerophosphate  (cytosol)
   Genes: acMicro-4_CDS_1354

54. 2-methylbutanoyl-CoA:[acyl-carrier-protein] transferase (rxn05358_c), EC 2.3.1.0
   2-Methylbutyryl-CoA + ACP ⇌ CoA + 2-methylbutyryl-ACP  (cytosol)
   Genes: acMicro-4_CDS_2199

55. tetradecanoyl-ACP:[acyl-carrier-protein] transferase (rxn05457_c)
   CoA + Myristoyl-ACP ⇌ Myristoyl-CoA + ACP  (cytosol)
   Genes: acMicro-4_CDS_2199

56. myristoyl-1-acylglycerol-3-phosphate O-acyltransferase (rxn10212_c), EC 2.3.1.51
   Myristoyl-CoA + 1-tetradecanoyl-sn-glycerol 3-phosphate → CoA + 1,2-ditetradecanoyl-sn-glycerol 3-phosphate  (cytosol)
   Genes: acMicro-4_CDS_1785 or acMicro-4_CDS_1363 or acMicro-4_CDS_1955

57. CDP-diacylglycerol synthetase (n-C14:0) (rxn08307_c), EC 2.7.7.41
   CTP + 1,2-ditetradecanoyl-sn-glycerol 3-phosphate ⇌ PPi + CDP-1,2-ditetradecanoylglycerol  (cytosol)
   Genes: acMicro-4_CDS_1719

58. Phosphatidylglycerol synthase (n-C14:0) (rxn09109_c), EC 2.7.8.5
   Glycerol-3-phosphate + CDP-1,2-ditetradecanoylglycerol ⇌ CMP + Phosphatidylglycerophosphate ditetradecanoyl  (cytosol)
   Genes: acMicro-4_CDS_1354

59. 15-methyl-hexa-decanoyl-ACP:[acyl-carrier-protein] transferase (rxn05454_c), EC 2.3.1.0
   CoA + 15-methyl-hexa-decanoyl-ACP ⇌ fa11coa + ACP  (cytosol)
   Genes: acMicro-4_CDS_2199

60. isoheptadecanoyl-1-acylglycerol-3-phosphate O-acyltransferase (rxn10214_c), EC 2.3.1.51
   fa11coa + 1-isoheptadecanoyl-sn-glycerol 3-phosphate → CoA + 1,2-diisoheptadecanoyl-sn-glycerol 3-phosphate  (cytosol)
   Genes: acMicro-4_CDS_1785 or acMicro-4_CDS_1363 or acMicro-4_CDS_1955

61. isoheptadecanoyl-phosphatidate cytidylyltransferase (rxn10220_c), EC 2.7.7.41
   CTP + 1,2-diisoheptadecanoyl-sn-glycerol 3-phosphate ⇌ PPi + CDP-1,2-diisoheptadecanoylglycerol  (cytosol)
   Genes: acMicro-4_CDS_1719

62. isoheptadecanoyl-CDPdiacylglycerol:sn-glycerol-3-phosphate 3-phosphatidyltransferase (rxn10259_c), EC 2.7.8.5
   Glycerol-3-phosphate + CDP-1,2-diisoheptadecanoylglycerol ⇌ CMP + Diisoheptadecanoylphosphatidylglycerophosphate  (cytosol)
   Genes: acMicro-4_CDS_1354

63. NAD kinase (dTTP) (rxn10060_c), EC 2.7.1.23
   NAD + TTP ⇌ NADP + dTDP  (cytosol)
   Genes: acMicro-4_CDS_1324

64. 12-methyl-3-oxo-tetra-decanoyl-ACP:NADP+ oxidoreductase (rxn05376_c), EC 1.1.1.0
   NADPH + H+ + 12-methyl-3-oxo-tetra-decanoyl-ACP ⇌ NADP + 12-methyl-3-hydroxy-tetra-decanoyl-ACP  (cytosol)
   Genes: acMicro-4_CDS_1430

65. Octodecanoyl-ACP:NADP+ oxidoreductase (A-specific) (rxn05463_c), EC 1.3.1.0
   NADPH + H+ + trans-Octodec-2-enoyl-ACP → NADP + Octodecanoyl-ACP  (cytosol)
   Genes: acMicro-4_CDS_1407

66. myristoyl-lipoteichoic acid synthesis (n=24), linked, N-acetylglucosamine substituted (rxn10308_c), EC 2.7.8.-
   24 UDP-N-acetylglucosamine + Myristoyllipoteichoic acid (n=24), linked, unsubstituted ⇌ 24 UDP + Myristoyllipoteichoic acid (n=24), linked, N-acetyl-D-glucosamine  (cytosol)
   Genes: acMicro-4_CDS_1160

67. FACOAL150(ISO) (rxn05249_c), EC 6.2.1.3
   ATP + CoA + H+ + fa3 → PPi + AMP + fa3coa  (cytosol)
   Genes: acMicro-4_CDS_1127 or acMicro-4_CDS_1297

68. Undecaprenyl-diphospho-N-acetylmuramoyl-(N-acetylglucosamine)- (rxn03409_c), EC 6.3.1.2
   ATP + NH3 + Undecaprenyl-diphospho-N-acetylmuramoyl--N-acetylglucosamine-L-ala-D-glu-meso-2-6-diaminopimeloyl-D-ala-D-ala → ADP + Phosphate + H+ + Undecaprenyl-diphospho-N-acetylmuramoyl-(N-acetylglucosamine)-L-alanyl-D-glutaminyl-meso-2,6-diaminopimeloyl-D-alanyl-D-alanine  (cytosol)
   Genes: acMicro-4_CDS_1607 or acMicro-4_CDS_1609

69. anteisoheptadecanoyl-lipoteichoic acid synthesis (n=24), linked, N-acetylglucosamine substituted (rxn10311_c), EC 2.7.8.-
   24 UDP-N-acetylglucosamine + Anteisoheptadecanoyllipoteichoic acid (n=24), linked, unsubstituted ⇌ 24 UDP + Anteisoheptadecanoyllipoteichoic acid (n=24), linked, N-acetyl-D-glucosamine  (cytosol)
   Genes: acMicro-4_CDS_1160

70. 6-methyl-trans-hept-2-enoyl-ACP:NADP+ oxidoreductase (A-specific) (rxn05416_c), EC 1.3.1.0
   NADPH + H+ + 6-methyl-trans-hept-2-enoyl-ACP → NADP + 6-methyl-heptanoyl-ACP  (cytosol)
   Genes: acMicro-4_CDS_1407

71. 5-methyl-3-oxo-hexanoyl-ACP:NADP+ oxidoreductase (rxn05385_c), EC 1.1.1.0
   NADPH + H+ + 5-methyl-3-oxo-hexanoyl-ACP ⇌ NADP + 5-methyl-3-hydroxy-hexanoyl-ACP  (cytosol)
   Genes: acMicro-4_CDS_1430

72. 1-octadec-7-enoyl-sn-glycerol 3-phosphate O-acyltransferase (n-C18:1) (rxn08089_c), EC 2.3.1.51
   Octadecenoyl-ACP + 1-octadec-11-enoyl-sn-glycerol 3-phosphate → ACP + 1,2-dioctadec-11-enoyl-sn-glycerol 3-phosphate  (cytosol)
   Genes: acMicro-4_CDS_1785 or acMicro-4_CDS_1363 or acMicro-4_CDS_1955

73. CDP-diacylglycerol synthetase (n-C18:1) (rxn08312_c), EC 2.7.7.41
   CTP + 1,2-dioctadec-11-enoyl-sn-glycerol 3-phosphate ⇌ PPi + CDP-1,2-dioctadec-11-enoylglycerol  (cytosol)
   Genes: acMicro-4_CDS_1719

74. Phosphatidylglycerol synthase (n-C18:1) (rxn09114_c), EC 2.7.8.5
   Glycerol-3-phosphate + CDP-1,2-dioctadec-11-enoylglycerol ⇌ CMP + Phosphatidylglycerophosphate dioctadec-11-enoyl  (cytosol)
   Genes: acMicro-4_CDS_1354

75. 14-methyl-trans-pentadec-2-enoyl-ACP:NADP+ oxidoreductase (A-specific) (rxn05432_c), EC 1.3.1.0
   NADPH + H+ + 14-methyl-trans-pentadec-2-enoyl-ACP → NADP + 14-methyl-pentadecanoyl-ACP  (cytosol)
   Genes: acMicro-4_CDS_1407

76. succinate dehyrdogenase (rxn10126_c)
   FADH2 + Ubiquinone-8 → FAD + Ubiquinol-8  (cytosol)
   Genes: (acMicro-4_CDS_1568 and acMicro-4_CDS_1569) or acMicro-4_CDS_1571 or acMicro-4_CDS_1570

77. 1-tetradecanoyl-sn-glycerol 3-phosphate O-acyltransferase (n-C12:0) (rxn08083_c), EC 2.3.1.51
   Dodecanoyl-ACP + 1-dodecanoyl-sn-glycerol 3-phosphate → ACP + 1,2-didodecanoyl-sn-glycerol 3-phosphate  (cytosol)
   Genes: acMicro-4_CDS_1785 or acMicro-4_CDS_1363 or acMicro-4_CDS_1955

78. CDP-diacylglycerol synthetase (n-C12:0) (rxn08306_c), EC 2.7.7.41
   CTP + 1,2-didodecanoyl-sn-glycerol 3-phosphate ⇌ PPi + CDP-1,2-didodecanoylglycerol  (cytosol)
   Genes: acMicro-4_CDS_1719

79. Phosphatidylglycerol synthase (n-C12:0) (rxn09108_c), EC 2.7.8.5
   Glycerol-3-phosphate + CDP-1,2-didodecanoylglycerol ⇌ CMP + Phosphatidylglycerophosphate didodecanoyl  (cytosol)
   Genes: acMicro-4_CDS_1354

80. Glycerophosphodiester phosphodiesterase (Glycerophosphoglycerol) (rxn08669_c), EC 3.1.4.46
   H2O + Glycerophosphoglycerol → Glycerol-3-phosphate + Glycerol  (cytosol)
   Genes: acMicro-4_CDS_1408

81. Phosphatidylglycerol synthase (n-C16:0) (rxn09111_c), EC 2.7.8.5
   Glycerol-3-phosphate + CDP-1,2-dihexadecanoylglycerol ⇌ CMP + Phosphatidylglycerophosphate dihexadecanoyl  (cytosol)
   Genes: acMicro-4_CDS_1354

82. Phosphatidylglycerol synthase (n-C14:1) (rxn09110_c), EC 2.7.8.5
   Glycerol-3-phosphate + CDP-1,2-ditetradec-7-enoylglycerol ⇌ CMP + Phosphatidylglycerophosphate ditetradec-7-enoyl  (cytosol)
   Genes: acMicro-4_CDS_1354

83. Phosphatidylglycerol synthase (n-C16:1) (rxn09112_c), EC 2.7.8.5
   Glycerol-3-phosphate + CDP-1,2-dihexadec-9-enoylglycerol ⇌ CMP + Phosphatidylglycerophosphate dihexadec-9-enoyl  (cytosol)
   Genes: acMicro-4_CDS_1354

84. 11-methyl-3-oxo-dodecanoyl-ACP:NADP+ oxidoreductase (rxn05397_c), EC 1.1.1.0
   NADPH + H+ + 11-methyl-3-oxo-dodecanoyl-ACP ⇌ NADP + 11-methyl-3-hydroxy-dodecanoyl-ACP  (cytosol)
   Genes: acMicro-4_CDS_1430

85. 13-methyl-trans-tetra-dec-2-enoyl-ACP:NADP+ oxidoreductase (A-specific) (rxn05403_c), EC 1.3.1.0
   NADPH + H+ + 13-methyl-trans-tetra-dec-2-enoyl-ACP → NADP + 13-methyl-tetra-decanoyl-ACP  (cytosol)
   Genes: acMicro-4_CDS_1407

86. 3-Hydroxyoctodecanoyl-ACP:NADP+ oxidoreductase (rxn05461_c), EC 1.1.1.0
   NADPH + H+ + 3-Oxooctodecanoyl-ACP ⇌ NADP + 3-Hydroxyoctodecanoyl-ACP  (cytosol)
   Genes: acMicro-4_CDS_1430

87. 8-methyl-3-oxo-decanoyl-ACP:NADP+ oxidoreductase (rxn05368_c), EC 1.1.1.0
   NADPH + H+ + 8-methyl-3-oxo-decanoyl-ACP ⇌ NADP + 8-methyl-3-hydroxy-decanoyl-ACP  (cytosol)
   Genes: acMicro-4_CDS_1430

88. 4-methyl-trans-hex-2-enoyl-ACP:NADP+ oxidoreductase (A-specific) (rxn05362_c), EC 1.3.1.0
   NADPH + H+ + 4-methyl-trans-hex-2-enoyl-ACP → NADP + 4-methyl-hexanoyl-ACP  (cytosol)
   Genes: acMicro-4_CDS_1407

89. palmitoyl-1-acylglycerol-3-phosphate O-acyltransferase (rxn10211_c), EC 2.3.1.51
   Palmitoyl-CoA + 1-hexadecanoyl-sn-glycerol 3-phosphate → CoA + 1,2-dihexadecanoyl-sn-glycerol 3-phosphate  (cytosol)
   Genes: acMicro-4_CDS_1785 or acMicro-4_CDS_1363 or acMicro-4_CDS_1955

90. CDP-diacylglycerol synthetase (n-C16:0) (rxn08309_c), EC 2.7.7.41
   CTP + 1,2-dihexadecanoyl-sn-glycerol 3-phosphate ⇌ PPi + CDP-1,2-dihexadecanoylglycerol  (cytosol)
   Genes: acMicro-4_CDS_1719

91. isohexadecanoyl-lipoteichoic acid synthesis (n=24), linked, N-acetylglucosamine substituted (rxn10315_c), EC 2.7.8.-
   24 UDP-N-acetylglucosamine + Isohexadecanoyllipoteichoic acid (n=24), linked, unsubstituted ⇌ 24 UDP + Isohexadecanoyllipoteichoic acid (n=24), linked, N-acetyl-D-glucosamine  (cytosol)
   Genes: acMicro-4_CDS_1160

92. 8-methyl-3-oxo-nonanoyl-ACP:NADP+ oxidoreductase (rxn05418_c), EC 1.1.1.0
   NADPH + H+ + 8-methyl-3-oxo-nonanoyl-ACP ⇌ NADP + 8-methyl-3-hydroxy-nonanoyl-ACP  (cytosol)
   Genes: acMicro-4_CDS_1430

93. stearoyl-lipoteichoic acid synthesis (n=24), linked, N-acetylglucosamine substituted (rxn10309_c), EC 2.7.8.-
   24 UDP-N-acetylglucosamine + Stearoyllipoteichoic acid (n=24), linked, unsubstituted ⇌ 24 UDP + Stearoyllipoteichoic acid (n=24), linked, N-acetyl-D-glucosamine  (cytosol)
   Genes: acMicro-4_CDS_1160

94. FACOAL160(ISO) (rxn05250_c), EC 6.2.1.3
   ATP + CoA + H+ + fa6 → PPi + AMP + fa6coa  (cytosol)
   Genes: acMicro-4_CDS_1127 or acMicro-4_CDS_1297

95. 9-methyl-3-oxo-decanoyl-ACP:NADP+ oxidoreductase (rxn05393_c), EC 1.1.1.0
   NADPH + H+ + 9-methyl-3-oxo-decanoyl-ACP ⇌ NADP + 9-methyl-3-hydroxy-decanoyl-ACP  (cytosol)
   Genes: acMicro-4_CDS_1430

96. 14-methyl-trans-hexa-dec-2-enoyl-ACP:NADP+ oxidoreductase (A-specific) (rxn05382_c), EC 1.3.1.0
   NADPH + H+ + 14-methyl-trans-hexa-dec-2-enoyl-ACP → NADP + 14-methyl-hexa-decanoyl-ACP  (cytosol)
   Genes: acMicro-4_CDS_1407

97. Dihydrolipoamide:NAD+ oxidoreductase (rxn01241_c), EC 1.8.1.4
   NAD + Dihydrolipoamide ⇌ NADH + H+ + Lipoamide  (cytosol)
   Genes: acMicro-4_CDS_1603

98. 15-methyl-trans-hexa-dec-2-enoyl-ACP:NADP+ oxidoreductase (A-specific) (rxn05407_c), EC 1.3.1.0
   NADPH + H+ + 15-methyl-trans-hexa-dec-2-enoyl-ACP → NADP + 15-methyl-hexa-decanoyl-ACP  (cytosol)
   Genes: acMicro-4_CDS_1407

99. 1-hexadecanoyl-sn-glycerol 3-phosphate O-acyltransferase (n-C16:0) (rxn08086_c), EC 2.3.1.51
   Palmitoyl-ACP + 1-hexadecanoyl-sn-glycerol 3-phosphate → ACP + 1,2-dihexadecanoyl-sn-glycerol 3-phosphate  (cytosol)
   Genes: acMicro-4_CDS_1785 or acMicro-4_CDS_1363 or acMicro-4_CDS_1955

100. FACOAL170(ISO) (rxn05252_c), EC 6.2.1.3
   ATP + CoA + H+ + fa11 → PPi + AMP + fa11coa  (cytosol)
   Genes: acMicro-4_CDS_1127 or acMicro-4_CDS_1297

101. citrate hydro-lyase (rxn00973_c), EC 4.2.1.3
   Citrate ⇌ Isocitrate  (cytosol)
   Genes: unknown genes and acMicro-4_CDS_1584

102. 12-methyl-3-oxo-tridecanoyl-ACP:NADP+ oxidoreductase (rxn05426_c), EC 1.1.1.0
   NADPH + H+ + 12-methyl-3-oxo-tridecanoyl-ACP ⇌ NADP + 12-methyl-3-hydroxy-tridecanoyl-ACP  (cytosol)
   Genes: acMicro-4_CDS_1430

103. 6-methyl-3-oxo-octanoyl-ACP:NADP+ oxidoreductase (rxn05364_c), EC 1.1.1.0
   NADPH + H+ + 6-methyl-3-oxo-octanoyl-ACP ⇌ NADP + 6-methyl-3-hydroxy-octanoyl-ACP  (cytosol)
   Genes: acMicro-4_CDS_1430

104. 14-methyl-3-oxo-pentadecanoyl-ACP:NADP+ oxidoreductase (rxn05430_c), EC 1.1.1.0
   NADPH + H+ + 14-methyl-3-oxo-pentadecanoyl-ACP ⇌ NADP + 14-methyl-3-hydroxy-pentadecanoyl-ACP  (cytosol)
   Genes: acMicro-4_CDS_1430

105. 8-methyl-trans-dec-2-enoyl-ACP:NADP+ oxidoreductase (A-specific) (rxn05370_c), EC 1.3.1.0
   NADPH + H+ + 8-methyl-trans-dec-2-enoyl-ACP → NADP + 8-methyl-decanoyl-ACP  (cytosol)
   Genes: acMicro-4_CDS_1407

106. FACOAL140(ISO) (rxn05247_c), EC 6.2.1.3
   ATP + CoA + H+ + fa1 → PPi + AMP + fa1coa  (cytosol)
   Genes: acMicro-4_CDS_1127 or acMicro-4_CDS_1297

107. 4-methyl-3-oxo-pentanoyl-ACP:NADP+ oxidoreductase (rxn05410_c), EC 1.1.1.0
   NADPH + H+ + 4-methyl-3-oxo-pentanoyl-ACP ⇌ NADP + 4-methyl-3-hydroxy-pentanoyl-ACP  (cytosol)
   Genes: acMicro-4_CDS_1430

108. MECDPDH (rxn05293_c)
   NADH + H+ + 2-C-methyl-D-erythritol2-4-cyclodiphosphate → H2O + NAD + 1-Hydroxy-2-methyl-2-butenyl 4-diphosphate  (cytosol)
   Genes: acMicro-4_CDS_1706

109. 12-methyl-trans-tetra-dec-2-enoyl-ACP:NADP+ oxidoreductase (A-specific) (rxn05378_c), EC 1.3.1.0
   NADPH + H+ + 12-methyl-trans-tetra-dec-2-enoyl-ACP → NADP + 12-methyl-tetra-decanoyl-ACP  (cytosol)
   Genes: acMicro-4_CDS_1407

110. guanylate kinase (GMP:dATP) (rxn09562_c)
   dATP + GMP ⇌ GDP + dADP  (cytosol)
   Genes: acMicro-4_CDS_1483

111. 5-methyl-trans-hex-2-enoyl-ACP:NADP+ oxidoreductase (A-specific) (rxn05387_c), EC 1.3.1.0
   NADPH + H+ + 5-methyl-trans-hex-2-enoyl-ACP → NADP + 5-methyl-hexanoyl-ACP  (cytosol)
   Genes: acMicro-4_CDS_1407

112. FACOAL150(anteiso) (rxn05248_c), EC 6.2.1.3
   ATP + CoA + H+ + fa4 → PPi + AMP + fa4coa  (cytosol)
   Genes: acMicro-4_CDS_1127 or acMicro-4_CDS_1297

113. 10-methyl-trans-dodec-2-enoyl-ACP:NADP+ oxidoreductase (A-specific) (rxn05374_c), EC 1.3.1.0
   NADPH + H+ + 10-methyl-trans-dodec-2-enoyl-ACP → NADP + 10-methyl-dodecanoyl-ACP  (cytosol)
   Genes: acMicro-4_CDS_1407

114. palmitoyl-lipoteichoic acid synthesis (n=24), linked, N-acetylglucosamine substituted (rxn10307_c), EC 2.7.8.-
   24 UDP-N-acetylglucosamine + Palmitoyllipoteichoic acid (n=24), linked, unsubstituted ⇌ 24 UDP + Palmitoyllipoteichoic acid (n=24), linked, N-acetyl-D-glucosamine  (cytosol)
   Genes: acMicro-4_CDS_1160

115. 1-hexadec-7-enoyl-sn-glycerol 3-phosphate O-acyltransferase (n-C16:1) (rxn08087_c), EC 2.3.1.51
   Hexadecenoyl-ACP + 1-hexadec-9-enoyl-sn-glycerol 3-phosphate → ACP + 1,2-dihexadec-9-enoyl-sn-glycerol 3-phosphate  (cytosol)
   Genes: acMicro-4_CDS_1785 or acMicro-4_CDS_1363 or acMicro-4_CDS_1955

116. CDP-diacylglycerol synthetase (n-C16:1) (rxn08310_c), EC 2.7.7.41
   CTP + 1,2-dihexadec-9-enoyl-sn-glycerol 3-phosphate ⇌ PPi + CDP-1,2-dihexadec-9-enoylglycerol  (cytosol)
   Genes: acMicro-4_CDS_1719

117. 10-methyl-trans-undec-2-enoyl-ACP:NADP+ oxidoreductase (A-specific) (rxn05424_c), EC 1.3.1.0
   NADPH + H+ + 10-methyl-trans-undec-2-enoyl-ACP → NADP + 10-methyl-undecanoyl-ACP  (cytosol)
   Genes: acMicro-4_CDS_1407

118. adenylate kinase (Inorganic triphosphate) (rxn10052_c)
   AMP + H+ + Triphosphate ⇌ ADP + PPi  (cytosol)
   Genes: acMicro-4_CDS_2050

119. isotetradecanoyl-lipoteichoic acid synthesis (n=24), linked, N-acetylglucosamine substituted (rxn10312_c), EC 2.7.8.-
   24 UDP-N-acetylglucosamine + Isotetradecanoyllipoteichoic acid (n=24), linked, unsubstituted ⇌ 24 UDP + Isotetradecanoyllipoteichoic acid (n=24), linked, N-acetyl-D-glucosamine  (cytosol)
   Genes: acMicro-4_CDS_1160

120. FACOAL170(anteiso) (rxn05251_c), EC 6.2.1.3
   ATP + CoA + H+ + fa12 → PPi + AMP + fa12coa  (cytosol)
   Genes: acMicro-4_CDS_1127 or acMicro-4_CDS_1297

121. 13-methyl-3-oxo-tetra-decanoyl-ACP:NADP+ oxidoreductase (rxn05401_c), EC 1.1.1.0
   NADPH + H+ + 13-methyl-3-oxo-tetra-decanoyl-ACP ⇌ NADP + 13-methyl-3-hydroxy-tetra-decanoyl-ACP  (cytosol)
   Genes: acMicro-4_CDS_1430

122. 1-octadecanoyl-sn-glycerol 3-phosphate O-acyltransferase (n-C18:0) (rxn08088_c), EC 2.3.1.51
   Octadecanoyl-ACP + 1-octadecanoyl-sn-glycerol 3-phosphate → ACP + 1,2-dioctadecanoyl-sn-glycerol 3-phosphate  (cytosol)
   Genes: acMicro-4_CDS_1785 or acMicro-4_CDS_1363 or acMicro-4_CDS_1955

123. isoheptadecanoyl-lipoteichoic acid synthesis (n=24), linked, N-acetylglucosamine substituted (rxn10310_c), EC 2.7.8.-
   24 UDP-N-acetylglucosamine + Isoheptadecanoyllipoteichoic acid (n=24), linked, unsubstituted ⇌ 24 UDP + Isoheptadecanoyllipoteichoic acid (n=24), linked, N-acetyl-D-glucosamine  (cytosol)
   Genes: acMicro-4_CDS_1160

124. Undecaprenyl-diphospho-N-acetylmuramoyl-(N-acetylglucosamine)- (rxn03406_c), EC 6.3.1.2
   ATP + NH3 + Undecaprenyl-diphospho-N-acetylmuramoyl-(N-acetylglucosamine)-L-alanyl-D-glutamyl-L-lysyl-D-alanyl-D-alanine → ADP + Phosphate + H+ + Undecaprenyl-diphospho-N-acetylmuramoyl-(N-acetylglucosamine)-L-alanyl-D-glutaminyl-L-lysyl-D-alanyl-D-alanine  (cytosol)
   Genes: acMicro-4_CDS_1607 or acMicro-4_CDS_1609

125. aldehyde dehydrogenase (aminoacetaldehyde, NAD) (rxn05735_c)
   H2O + NAD + Aminoacetaldehyde → NADH + Glycine + 2 H+  (cytosol)
   Genes: acMicro-4_CDS_1273 or acMicro-4_CDS_1837 or acMicro-4_CDS_1274

126. aminopeptidase (rxn12638_c)
   H2O + gly-pro-L → Glycine + H+ + L-Proline  (cytosol)
   Genes: acMicro-4_CDS_1212 or (acMicro-4_CDS_1761 or acMicro-4_CDS_1612) or acMicro-4_CDS_1602

127. aminopeptidase (rxn12643_c), EC 3.4.13.18
   H2O + Ala-Leu → L-Alanine + L-Leucine  (cytosol)
   Genes: acMicro-4_CDS_1212 or (acMicro-4_CDS_1761 or acMicro-4_CDS_1612) or acMicro-4_CDS_1602

128. 11-methyl-trans-dodec-2-enoyl-ACP:NADP+ oxidoreductase (A-specific) (rxn05399_c), EC 1.3.1.0
   NADPH + H+ + 11-methyl-trans-dodec-2-enoyl-ACP → NADP + 11-methyl-dodecanoyl-ACP  (cytosol)
   Genes: acMicro-4_CDS_1407

129. 4-methyl-3-oxo-hexanoyl-ACP:NADP+ oxidoreductase (rxn05360_c), EC 1.1.1.0
   NADPH + H+ + 4-methyl-3-oxo-hexanoyl-ACP ⇌ NADP + 4-methyl-3-hydroxy-hexanoyl-ACP  (cytosol)
   Genes: acMicro-4_CDS_1430

130. 1-tetradec-7-enoyl-sn-glycerol 3-phosphate O-acyltransferase (n-C14:1) (rxn08085_c), EC 2.3.1.51
   Tetradecenoyl-ACP + 1-tetradec-7-enoyl-sn-glycerol 3-phosphate → ACP + 1,2-ditetradec-7-enoyl-sn-glycerol 3-phosphate  (cytosol)
   Genes: acMicro-4_CDS_1785 or acMicro-4_CDS_1363 or acMicro-4_CDS_1955

131. CDP-diacylglycerol synthetase (n-C14:1) (rxn08308_c), EC 2.7.7.41
   CTP + 1,2-ditetradec-7-enoyl-sn-glycerol 3-phosphate ⇌ PPi + CDP-1,2-ditetradec-7-enoylglycerol  (cytosol)
   Genes: acMicro-4_CDS_1719

132. fatty-acid--CoA ligase (octadecenoate) (rxn09448_c)
   ATP + CoA + H+ + octadecenoate → PPi + AMP + Octadecenoyl-CoA  (cytosol)
   Genes: acMicro-4_CDS_1127 or acMicro-4_CDS_1297

133. 8-methyl-trans-non-2-enoyl-ACP:NADP+ oxidoreductase (A-specific) (rxn05420_c), EC 1.3.1.0
   NADPH + H+ + 8-methyl-trans-non-2-enoyl-ACP → NADP + 8-methyl-nonanoyl-ACP  (cytosol)
   Genes: acMicro-4_CDS_1407

134. anteisopentadecanoyl-lipoteichoic acid synthesis (n=24), linked, N-acetylglucosamine substituted (rxn10314_c), EC 2.7.8.-
   24 UDP-N-acetylglucosamine + Anteisopentadecanoyllipoteichoic acid (n=24), linked, unsubstituted ⇌ 24 UDP + Anteisopentadecanoyllipoteichoic acid (n=24), linked, N-acetyl-D-glucosamine  (cytosol)
   Genes: acMicro-4_CDS_1160

135. 6-methyl-3-oxo-heptanoyl-ACP:NADP+ oxidoreductase (rxn05414_c), EC 1.1.1.0
   NADPH + H+ + 6-methyl-3-oxo-heptanoyl-ACP ⇌ NADP + 6-methyl-3-hydroxy-heptanoyl-ACP  (cytosol)
   Genes: acMicro-4_CDS_1430

136. 15-methyl-3-oxo-hexa-decanoyl-ACP:NADP+ oxidoreductase (rxn05405_c), EC 1.1.1.0
   NADPH + H+ + 15-methyl-3-oxo-hexa-decanoyl-ACP ⇌ NADP + 15-methyl-3-hydroxy-hexa-decanoyl-ACP  (cytosol)
   Genes: acMicro-4_CDS_1430

137. 1-tetradecanoyl-sn-glycerol 3-phosphate O-acyltransferase (n-C14:0) (rxn08084_c), EC 2.3.1.51
   Myristoyl-ACP + 1-tetradecanoyl-sn-glycerol 3-phosphate → ACP + 1,2-ditetradecanoyl-sn-glycerol 3-phosphate  (cytosol)
   Genes: acMicro-4_CDS_1785 or acMicro-4_CDS_1363 or acMicro-4_CDS_1955

138. fatty-acid--CoA ligase (hexadecenoate), peroxisomal (rxn09450_c)
   ATP + CoA + H+ + hexadecenoate → PPi + AMP + Hexadecenoyl-CoA  (cytosol)
   Genes: acMicro-4_CDS_1127 or acMicro-4_CDS_1297

139. 7-methyl-3-oxo-octanoyl-ACP:NADP+ oxidoreductase (rxn05389_c), EC 1.1.1.0
   NADPH + H+ + 7-methyl-3-oxo-octanoyl-ACP ⇌ NADP + 7-methyl-3-hydroxy-octanoyl-ACP  (cytosol)
   Genes: acMicro-4_CDS_1430

140. 6-methyl-trans-oct-2-enoyl-ACP:NADP+ oxidoreductase (A-specific) (rxn05366_c), EC 1.3.1.0
   NADPH + H+ + 6-methyl-trans-oct-2-enoyl-ACP → NADP + 6-methyl-octanoyl-ACP  (cytosol)
   Genes: acMicro-4_CDS_1407

141. 14-methyl-3-oxo-hexa-decanoyl-ACP:NADP+ oxidoreductase (rxn05380_c), EC 1.1.1.0
   NADPH + H+ + 14-methyl-3-oxo-hexa-decanoyl-ACP ⇌ NADP + 14-methyl-3-hydroxy-hexa-decanoyl-ACP  (cytosol)
   Genes: acMicro-4_CDS_1430

142. isopentadecanoyl-lipoteichoic acid synthesis (n=24), linked, N-acetylglucosamine substituted (rxn10313_c), EC 2.7.8.-
   24 UDP-N-acetylglucosamine + Isopentadecanoyllipoteichoic acid (n=24), linked, unsubstituted ⇌ 24 UDP + Isopentadecanoyllipoteichoic acid (n=24), linked, N-acetyl-D-glucosamine  (cytosol)
   Genes: acMicro-4_CDS_1160

143. 9-methyl-trans-dec-2-enoyl-ACP:NADP+ oxidoreductase (A-specific) (rxn05395_c), EC 1.3.1.0
   NADPH + H+ + 9-methyl-trans-dec-2-enoyl-ACP → NADP + 9-methyl-decanoyl-ACP  (cytosol)
   Genes: acMicro-4_CDS_1407

144. Ferrocytochrome-c:oxygen oxidoreductase (rxn00058_c), EC 1.7.2.1, 1.9.3.1
   O2 + 4 H+ + 4 Cytochrome c2+ ⇌ 2 H2O + 4 Cytochrome c3+  (cytosol)
   Genes: acMicro-4_CDS_1397 or acMicro-4_CDS_1398 or acMicro-4_CDS_1404

145. fumarate reductase (rxn08527_c), EC 1.3.99.1
   Fumarate + Menaquinol 8 ⇌ Succinate + Menaquinone 8  (cytosol)
   Genes: (acMicro-4_CDS_1568 and acMicro-4_CDS_1569) or (unknown gene and acMicro-4_CDS_1570 and unknown gene and acMicro-4_CDS_1571 and unknown genes or acMicro-4_CDS_1569

146. fumarate reductase (rxn08528_c), EC 1.3.99.1
   Fumarate + 2-Demethylmenaquinol 8 ⇌ Succinate + 2-Demethylmenaquinone 8  (cytosol)
   Genes: (acMicro-4_CDS_1568 and acMicro-4_CDS_1569) or acMicro-4_CDS_1569 or (unknown gene and acMicro-4_CDS_1570 and unknown gene and acMicro-4_CDS_1571 and unknown genes

147. NADH dehydrogenase (demethylmenaquinone-8 & 0 protons) (rxn08976_c), EC 1.6.5.2, 1.6.5.3
   NADH + H+ + 2-Demethylmenaquinone 8 → NAD + 2-Demethylmenaquinol 8  (cytosol)
   Genes: acMicro-4_CDS_1829

148. NADH dehydrogenase (menaquinone-8 & 0 protons) (rxn08971_c), EC 1.6.5.3
   NADH + H+ + Menaquinone 8 → NAD + Menaquinol 8  (cytosol)
   Genes: acMicro-4_CDS_1829

149. dihydroorotic acid (menaquinone-8) (rxn08336_c), EC 1.3.3.1
   S-Dihydroorotate + Menaquinone 8 → Orotate + Menaquinol 8  (cytosol)
   Genes: acMicro-4_CDS_1393

150. cysteine synthase (Thiosulfate) (rxn05733_c), EC 2.5.1.47, 2.5.1.49
   H2S2O3 + O-Acetyl-L-serine + trdrd → Acetate + Sulfite + L-Cysteine + trdox  (cytosol)
   Genes: acMicro-4_CDS_1953

151. peptide-methionine:thioredoxin-disulfide S-oxidoreductase (rxn07438_c), EC 1.8.4.12
   H2O + trdox + Peptide-L-methionine ⇌ trdrd + Peptide-L-methionine (R)-S-oxide  (cytosol)
   Genes: acMicro-4_CDS_2131

152. hydrogen peroxide reductase (thioredoxin) (rxn09296_c), EC 1.11.1.-
   H2O2 + trdrd → 2 H2O + trdox  (cytosol)
   Genes: acMicro-4_CDS_1879 or acMicro-4_CDS_1956

153. Acetyl-CoA:carbon-dioxide ligase (ADP-forming) (rxn06673_c), EC 6.4.1.2
   Acetyl-CoA + Carboxybiotin-carboxyl-carrier protein → Malonyl-CoA + Holo-[carboxylase]  (cytosol)
   Genes: acMicro-4_CDS_1697 and acMicro-4_CDS_1697

154. biotin-carboxyl-carrier-protein:carbon-dioxide ligase (ADP-forming) (rxn06672_c), EC 6.3.4.14
   ATP + H2CO3 + Holo-[carboxylase] ⇌ ADP + Phosphate + H+ + Carboxybiotin-carboxyl-carrier protein  (cytosol)
   Genes: acMicro-4_CDS_1696 and acMicro-4_CDS_1696 and unknown genes